One subsystem of reduced_model_S36 (LewisLabUCSD/iCHO3K), a genome-scale metabolic model of an organism or community that the file does not name: 22 reactions and 29 genes.

reaction | equation | compartment | EC | gene rule | PMID
glutamate 5-kinase (m) | l-glutamate(1-) + atp c10h12n5o13p3 → adp c10h12n5o10p2 + l-glutamate 5-phosphate | mitochondrion | 2.7.2.11 | Aldh18a1 | -
glutamate-5-semialdehyde dehydrogenase (m) | H+ + NADPH + l-glutamate 5-phosphate → NADP+ + phosphate + l-glutamate 5-semialdehyde | mitochondrion | 1.2.1.41 | Aldh18a1 | -
glycine amidinotransferase (c) | l-argininium(1+) + glycine ⇌ ornithine + guanidinoacetate | cytosol | 2.1.4.1 | Gatm | -
guanidinoacetate N-methyltransferase (c) | s-adenosyl-l-methionine + guanidinoacetate ⇌ H+ + s-adenosyl-l-homocysteine + creatine cytosol | cytosol | 2.1.1.2 | Gamt | -
ATP Creatine kinase (c) | atp c10h12n5o13p3 + creatine cytosol ⇌ H+ + adp c10h12n5o10p2 + phosphocreatine | cytosol | 2.7.3.2 | Ckb or Ckm or LOC118237687 | -
Creatine transport to/from mitochondria via diffusion | creatine cytosol [cytosol] → creatine cytosol [mitochondrion] | several | - | - | -
ATP Creatine kinase | atp c10h12n5o13p3 + creatine cytosol ⇌ H+ + adp c10h12n5o10p2 + phosphocreatine | mitochondrion | 2.7.3.2 | Ckmt2 or Ckmt1b | -
Phosphocreatine transport to/from mitochondria via diffusion | phosphocreatine [mitochondrion] → phosphocreatine [cytosol] | several | - | - | -
Ornithine Decarboxylase | H+ + ornithine → co2 + putrescine | cytosol | 4.1.1.17 | Odc1 | -
GapFill-R01920 | s-adenosylmethioninamine + putrescine ⇌ H+ + 5-methylthioadenosine + spermidine | cytosol | 2.5.1.16 | Srm | -
RE1897 | NAD+ + spermidine ⇌ H+ + NADH + dehydrospermidine | cytosol | 2.5.1.46 | Dhps | -
dehydrospermidine:N-4-aminobutylidenetransferase | dehydrospermidine ⇌ 1 3 diaminopropane c3h12n2 + 1-pyrrolinium | cytosol | - | Dhps | -
RE1899 | spermidine + l-lysinium(1+) ⇌ 1 3 diaminopropane c3h12n2 + deoxyhypusine | cytosol | - | - | -
4-Aminobutanal dehydratase | 4-aminobutanal ⇌ h2o + 1-pyrrolinium | cytosol | 2.6.1.82 | - | -
spermine synthase | s-adenosylmethioninamine + spermidine → H+ + spermine c10h30n4 + 5-methylthioadenosine | cytosol | 2.5.1.16, 2.5.1.22 | Sms or LOC100769680 or LOC100765797 or LOC100769528 | -
HCO3 equilibration reaction | h2o + co2 ⇌ H+ + bicarbonate | cytosol | 4.2.1.1 | Ca2 or Ca3 or Ca1 or Ca13 or Ca4 or Ca7 or Ca12 or Ca14 | -
HCO3 equilibration reaction, mitochondrial | h2o + co2 ⇌ H+ + bicarbonate | mitochondrion | 4.2.1.1 | Ca5a or Ca5b | -
pyrroline-5-carboxylate reductase | 2 H+ + NADH + 1-pyrroline-5-carboxylate → NAD+ + l-proline | cytosol | 1.5.1.2, 1.5.99.8 | Pycr2 or Pycr3 | -
Sarcosine dehydrogenase (m) | FAD + sarcosine c3h7no2 + 5,6,7,8-tetrahydrofolate → glycine + FADH2 + 5,10-methylenetetrahydrofolate | mitochondrion | - | Sardh | -
glutamine-pyruvate aminotransferase | l-glutamine + pyruvate → l-alanine + 2-oxoglutaramate | cytosol | 2.6.1.15 | - | -
glutamine-pyruvate aminotransferase (mitochondrial) | pyruvate + l-glutamine → l-alanine + 2-oxoglutaramate | mitochondrion | 2.6.1.15 | - | -
2-Oxoglutaramate amidohydrolase (mitochondrial) | h2o + 2-oxoglutaramate → ammonium + 2-oxoglutarate | mitochondrion | 3.5.1.111, 3.5.1.3 | Nit2 | -

Genes: Ckmt2, Ckmt1b, Ckb, Ckm, LOC118237687, Aldh18a1, Gamt, Gatm, Ca2, Ca3, Ca1, Ca13, Ca4, Ca7, Ca12, Ca14, Ca5a, Ca5b, Odc1, Pycr2, Pycr3, Dhps, Sardh, Srm, Sms, LOC100769680, LOC100765797, LOC100769528, Nit2

Subsystem: UREA CYCLE